Sulfur metabolism - Acetobacter pasteurianus IFO 3283-03
KEGG pathway apf00920
Organism: Acetobacter pasteurianus IFO 3283-03 (Prokaryotes > Bacteria > Alphaproteobacteria > Acetobacter)
Derived from the reference map by orthology, which does not show that the pathway is active here.
Class: Metabolism > Energy metabolism

Sulfur is an essential element for life and the metabolism of organic sulfur compounds plays an important role in the global sulfur cycle. Sulfur occurs in various oxidation states ranging from +6 in sulfate to -2 in sulfide (H2S). Sulfate reduction can occur in both an energy consuming assimilatory pathway and an energy producing dissimilatory pathway. The assimilatory pathway, which is found in a wide range of organisms, produces reduced sulfur compounds for the biosynthesis of S-containing amino acids and does not lead to direct excretion of sulfide. In the dissimilatory pathway, which is restricted to obligatory anaerobic bacterial and archaeal lineages, sulfate (or sulfur) is the terminal electron acceptor of the respiratory chain producing large quantities of inorganic sulfide. Both pathways start from the activation of sulfate by reaction with ATP to form adenylyl sulfate (APS). In the assimilatory pathway APS is converted to 3'-phosphoadenylyl sulfate (PAPS) and then reduced to sulfite, and sulfite is further reduced to sulfide by the assimilatory sulfite reductase. In the dissimilatory pathway APS is directly reduced to sulfite, and sulfite is further reduced to sulfide by the dissimilatory sulfite reductase. The capacity for oxidation of sulfur is quite widespread among bacteria and archaea, comprising phototrophs and chemolithoautotrophs. The SOX (sulfur-oxidation) system is a well-known sulfur oxidation pathway and is found in both photosynthetic and non-photosynthetic sulfur-oxidizing bacteria. Green sulfur bacteria and purple sulfur bacteria carry out anoxygenic photosynthesis with reduced sulfur compounds such as sulfide and elemental sulfur, as well as thiosulfate (in some species with the SOX system), as the electron donor for photoautotrophic growth. In some chemolithoautotrophic sulfur oxidizers (such as Thiobacillus denitrificans), it has been suggested that dissimilatory sulfur reduction enzymes operate in the reverse direction, forming a sulfur oxidation pathway from sulfite to APS and then to sulfate.

## Assimilatory sulfate reduction, sulfate => H2S (module M00176, complete in this genome)
1) Sulfate <=> Adenylyl sulfate. ATP + Sulfate <=> Diphosphate + Adenylyl sulfate (R00529, EC 2.7.7.4). Catalysed by bifunctional enzyme CysN/CysC: APA03_11630; sulfate adenylyltransferase subunit 2: APA03_11620.
2) Adenylyl sulfate => 3'-Phosphoadenylyl sulfate. ATP + Adenylyl sulfate <=> ADP + 3'-Phosphoadenylyl sulfate (R00509, EC 2.7.1.25). Catalysed by bifunctional enzyme CysN/CysC: APA03_11630.
3) 3'-Phosphoadenylyl sulfate => Sulfite. Thioredoxin + 3'-Phosphoadenylyl sulfate <=> Thioredoxin disulfide + Sulfite + Adenosine 3',5'-bisphosphate (R02021, EC 1.8.4.8). Catalysed by phosphoadenosine phosphosulfate reductase: APA03_11610.
4) Sulfite <=> Hydrogen sulfide. Hydrogen sulfide + 3 NADP+ + 3 H2O <=> Sulfite + 3 NADPH + 3 H+ (R00858, EC 1.8.1.2). Catalysed by sulfite reductase (NADPH) flavoprotein alpha-component: APA03_42070; sulfite reductase (NADPH) hemoprotein beta-component: APA03_11650.

## Cysteine biosynthesis, serine => cysteine (module M00021, complete in this genome)
1) L-Serine => O-Acetyl-L-serine. L-Serine + Acetyl-CoA <=> O-Acetyl-L-serine + CoA (R00586, EC 2.3.1.30). Catalysed by serine O-acetyltransferase: APA03_17720.
2) O-Acetyl-L-serine + Hydrogen sulfide => L-Cysteine. O-Acetyl-L-serine + Hydrogen sulfide <=> L-Cysteine + Acetate (R00897, EC 2.5.1.47). Catalysed by cysteine synthase: APA03_07480, APA03_22700.

## Further reactions
3'-Phosphoadenylyl sulfate => Adenylyl sulfate. 3'-Phosphoadenylyl sulfate + H2O <=> Adenylyl sulfate + Orthophosphate (R00508, EC 3.1.3.7). Catalysed by 3'(2'), 5'-bisphosphate nucleotidase: APA03_07200.
O-Succinyl-L-homoserine + Hydrogen sulfide => Succinate + L-Homocysteine. O-Succinyl-L-homoserine + Hydrogen sulfide <=> L-Homocysteine + Succinate (R01288, EC 2.5.1.-). Catalysed by O-succinylhomoserine sulfhydrylase: APA03_18390.
Hydrogen sulfide => Polysulfide. n Hydrogen sulfide + n Quinone <=> Polysulfide + n Hydroquinone (R10152, EC 1.8.5.4). Catalysed by sulfide:quinone oxidoreductase: APA03_18520.
Thiosulfate => Sulfite. Thiosulfate + Cyanide ion <=> Sulfite + Thiocyanate (R01931, EC 2.8.1.1). Catalysed by thiosulfate/3-mercaptopyruvate sulfurtransferase: APA03_03780, APA03_11940.
L-Homoserine => O-Succinyl-L-homoserine. Succinyl-CoA + L-Homoserine <=> CoA + O-Succinyl-L-homoserine (R01777, EC 2.3.1.46). Catalysed by homoserine O-acetyltransferase/O-succinyltransferase: APA03_06370.
Taurine => Sulfite. Taurine + 2-Oxoglutarate + Oxygen <=> Sulfite + Aminoacetaldehyde + Succinate + CO2 (R05320, EC 1.14.11.17). Catalysed by taurine dioxygenase: APA03_13710.
Alkanesulfonate => Sulfite. Alkanesulfonate + Reduced FMN + Oxygen <=> Aldehyde + FMN + Sulfite + H2O (R07210, EC 1.14.14.5). Catalysed by alkanesulfonate monooxygenase: APA03_14160.
Methanesulfonic acid => Sulfite. Methanesulfonic acid + Reduced FMN + Oxygen <=> FMN + Sulfite + H2O + Formaldehyde (R10206, EC 1.14.14.34, 1.14.14.5). Catalysed by alkanesulfonate monooxygenase: APA03_14160.

## Other genes on the map
APA03_01350: thiosulphate-binding protein [K23163]
cysT (APA03_01300): sulfate transporter permease protein CysT [K02046]
cysW (APA03_01290): sulfate transporter permease protein CysW [K02047]
cysA (APA03_01280): sulfate transporter ATP-binding protein CysA [K02045; EC 7.3.2.3]
APA03_09570: nitrate/sulfonate/bicarbonate transporter substrate-binding periplasmic protein [K15553]
APA03_13670: aliphatic sulphonate transporter substrate-binding periplasmic protein [K15553]
APA03_09580: nitrate/sulfonate/bicarbonate transporter permease protein [K15554]
APA03_13690: aliphatic sulfonates transporter permease protein [K15554]
APA03_09590: nitrate/sulfonate/bicarbonate transporter ATP-binding protein [K15555; EC 7.6.2.14]
APA03_13680: aliphatic sulfonates transporter ATP-binding protein [K15555; EC 7.6.2.14]

## Compounds on the reference map, across all species
Acetate; Succinate; 3'-Phosphoadenylyl sulfate; Adenosine 3',5'-bisphosphate; Sulfate; L-Serine; L-Methionine; Acetaldehyde; Sulfur; Sulfite; L-Cysteine; L-Homocysteine; Adenylyl sulfate; Taurine; L-Homoserine; Hydrogen sulfide; Thiosulfate; Methanethiol; Acrylic acid; Dimethyl sulfide; Propenoyl-CoA; O-Acetyl-L-serine; 3-Hydroxypropanoate; O-Succinyl-L-homoserine; 4-Methylthio-2-oxobutanoic acid; Trithionate; Tetrathionate; S-Methyl-L-methionine; 2-(Methylthio)ethanesulfonate; S,S-Dimethyl-beta-propiothetin; 3-(Methylthio)propanoate; Dimethyl sulfone; Dimethyl sulfoxide; Methanesulfonic acid; Alkanesulfonate; S-Sulfanylglutathione; Polysulfide; 3-(Methylthio)propanoyl-CoA; 3-(Methylthio)acryloyl-CoA; (2R)-2-Hydroxy-4-(methylsulfanyl)butanoate; (2R)-4-(Dimethylsulfaniumyl)-2-hydroxybutanoate; Protein-trisulfide; 3-Aminopropyl(dimethyl)sulfanium; 3-Dimethylsulfoniopropionaldehyde

## Modules complete in this genome
Cysteine biosynthesis, serine => cysteine (M00021)
Assimilatory sulfate reduction, sulfate => H2S (M00176)

## Related pathways
Glycine, serine and threonine metabolism; Cysteine and methionine metabolism; Propanoate metabolism; Methane metabolism; Other carbon fixation pathways
